Vitamin B6 metabolism in Facklamia hominis CCUG 36813
Subsystem of AGORA2 Facklamia hominis CCUG 36813, a genome-scale metabolic model of Facklamia hominis CCUG 36813, version 2.01. It holds 5 reactions and 4 genes.

- D-Erythrose 4-phosphate + H2O + NAD+ ⇌ 4-Phospho-D-erythronate + 2 H+ + NADH in the cytosol. Erythrose 4-phosphate dehydrogenase (EC 1.2.1.72), encoded by gap [HMPREF9706_RS03885].
- Glyceraldehyde 3-phosphate + L-glutamine + D-ribulose 5-phosphate(2-) → L-glutamate + 3 H2O + H+ + phosphate + Pyridoxal 5-phosphate in the cytosol. Pyridoxine biosynthesis glutamine amidotransferase (EC 2.4.2.-), encoded by pdxT [HMPREF9706_RS08175] or pdxS [HMPREF9706_RS08170].
- ATP + Pyridoxamine → ADP + H+ + Pyridoxamine 5-phosphate in the cytosol. Pyridoxamine Kinase (EC 2.7.1.35), encoded by HMPREF9706_RS08645.
- ATP + Pyridoxal → ADP + H+ + Pyridoxal 5-phosphate in the cytosol. Pyridoxal Kinase (EC 2.7.1.35), encoded by HMPREF9706_RS08645.
- ATP + Pyridoxine → ADP + H+ + Pyridoxine 5-phosphate in the cytosol. Pyridoxine Kinase (EC 2.7.1.35), encoded by HMPREF9706_RS08645.